allOutput (diCenzo-GC/S_meliloti_pSymA_swapping): Ascorbate and aldarate metabolism
Organism: an organism or community that the file does not name
5 reactions and 3 genes.
The model file names no subsystems; reactions are grouped by the subsystem or pathway that their identifiers have in BiGG, VMH, KEGG or MetaCyc, so a group may be only a fragment of its pathway.

1. L-Arabinose:NAD+ 1-oxidoreductase (rxn01289_c0), EC 1.1.1.46
   NAD + L-Arabinose <-> NADH + H+ + L-Arabinono-1,4-lactone  (cytosol)
   Genes: unknown gene

2. L-Arabinono-1,4-lactone lactonohydrolase (rxn01830_c0), EC 3.1.1.15
   H2O + L-Arabinono-1,4-lactone <-> H+ + L-Arabinonate  (cytosol)
   Genes: unknown gene

3. L-Arabinonate hydro-lyase (rxn01828_c0), EC 4.2.1.25
   L-Arabinonate -> H2O + 2-Dehydro-3-deoxy-L-pentonate  (cytosol)
   Genes: Annotated_BL225C.CDS.12217

4. 2-Dehydro-3-deoxy-L-arabinonate hydro-lyase (rxn01633_c0), EC 4.2.1.141, 4.2.1.43
   2-Dehydro-3-deoxy-L-pentonate <-> H2O + 2,5-Dioxopentanoate  (cytosol)
   Genes: unknown gene

5. 5-Dehydro-4-deoxy-D-glucarate hydro-lyase (decarboxylating) (rxn01634_c0), EC 4.2.1.41
   H+ + 5-Dehydro-4-deoxy-D-glucarate -> H2O + CO2 + 2,5-Dioxopentanoate  (cytosol)
   Genes: Annotated_BL225C.CDS.11804 or ((Annotated_BL225C.CDS.12092))